One subsystem of 502393.12 (emmamglass/ProbioticsAndWomensHealth), a genome-scale metabolic model of Gemelliphila asaccharolytica: 3 reactions and 4 genes.
The model file names no subsystems; reactions are grouped by the subsystem or pathway that their identifiers have in BiGG, VMH, KEGG or MetaCyc, so a group may be only a fragment of its pathway.
The model names genes by KEGG entries, such as got:AXE85_07890. These are probably homologs, not this organism's own genes.

1. UDP-N-acetylmuramate:L-alanine ligase (ADP-forming), EC 6.3.2.8
   L-Alanine + UDP-MurNAc + ATP => UDP-N-acetylmuramoyl-L-alanine + ADP + Phosphate + H+  (cytosol)
   Genes: got:AXE85_07890 or metz:METMT2_0819

2. UDP-N-acetylmuramoyl-L-alanine:D-glutamate ligase(ADP-forming), EC 6.3.2.9
   D-Glutamate + UDP-N-acetylmuramoyl-L-alanine + ATP => UDP-N-acetylmuramoyl-L-alanyl-D-glutamate + ADP + Phosphate + H+  (cytosol)
   Genes: gha:NCTC10459_00674

3. Glutamate Racemase, EC 5.1.1.3
   L-Glutamate <=> D-Glutamate  (cytosol)
   Genes: got:AXE85_04630

Genes: got:AXE85_07890, metz:METMT2_0819, gha:NCTC10459_00674, got:AXE85_04630

Subsystem: D-Glutamine and D-glutamate metabolism